Synthesis and degradation of ketone bodies in Escherichia coli P12b
Subsystem of Path2Models BMID000000142468, a genome-scale metabolic model of Escherichia coli P12b. It holds 2 reactions and 3 genes.
The model assigns no subsystems; reactions are grouped by the KEGG pathway of their KEGG reaction, so a group may be only a fragment of its pathway. Arrows are two-way because the pipeline did not curate directions.

- CoA + acetoacetyl-CoA(4-) <=> 2 acetyl-CoA(4-) in the intracellular. Acetyl-CoA:acetyl-CoA C-acetyltransferase (EC 2.3.1.16, 2.3.1.9), encoded by P12B_c2317 or P12B_c2936. KEGG R00238.
- (R)-3-hydroxybutanoate + NAD(+) <=> H(+) + NADH(2-) + acetoacetate in the intracellular. (R)-3-Hydroxybutanoate:NAD+ oxidoreductase (EC 1.1.1.30), encoded by MetaCyc_GI9X_2585_MONOMER. KEGG R01361.